# Cardiolipin Biosynthesis CL(14:0/18:4(6Z,9Z,12Z,15Z)/18:2(9Z,12Z)/20:5(5Z,8Z,11Z,14Z,17Z)) (PW277556)

Organism: Mus musculus
Category: Metabolic
Propagated by homology from PW203056

## Summary
Cardiolipin (CL) is an important component of the inner mitochondrial membrane where it constitutes about 20% of the total lipid composition. It is essential for the optimal function of numerous enzymes that are involved in mitochondrial energy metabolism (Wikipedia). Cardiolipin biosynthesis occurs mainly in the mitochondria, but there also exists an alternative synthesis route for CDP-diacylglycerol that takes place in the endoplasmic reticulum. This second route may supplement this pathway. All membrane-localized enzymes are coloured dark green in the image. First, dihydroxyacetone phosphate (or glycerone phosphate) from glycolysis is used by the cytosolic enzyme glycerol-3-phosphate dehydrogenase [NAD(+)] to synthesize sn-glycerol 3-phosphate. Second, the mitochondrial outer membrane enzyme glycerol-3-phosphate acyltransferase esterifies an acyl-group to the sn-1 position of sn-glycerol 3-phosphate to form 1-acyl-sn-glycerol 3-phosphate (lysophosphatidic acid or LPA). Third, the enzyme 1-acyl-sn-glycerol-3-phosphate acyltransferase converts LPA into phosphatidic acid (PA or 1,2-diacyl-sn-glycerol 3-phosphate) by esterifying an acyl-group to the sn-2 position of the glycerol backbone. PA is then transferred to the inner mitochondrial membrane to continue cardiolipin synthesis. Fourth, magnesium-dependent phosphatidate cytidylyltransferase catalyzes the conversion of PA into CDP-diacylglycerol. Fifth, CDP-diacylglycerol--glycerol-3-phosphate 3-phosphatidyltransferase synthesizes phosphatidylglycerophosphate (PGP). Sixth, phosphatidylglycerophosphatase and protein-tyrosine phosphatase dephosphorylates PGP to form phosphatidylglycerol (PG). Last, cardiolipin synthase catalyzes the synthesis of cardiolipin by transferring a phosphatidyl group from a second CDP-diacylglycerol to PG. It requires a divalent metal cation cofactor.

## Reactions among these elements
1. Dihydroxyacetone phosphate + NADH => Glycerol 3-phosphate + NAD; catalysed by Glycerol-3-phosphate dehydrogenase [NAD(+)], cytoplasmic (Gpd1)
2. Tetradecanoyl-CoA  + Glycerol 3-phosphate => Coenzyme A + LysoPA(14:0/0:0); catalysed by Glycerol-3-phosphate acyltransferase (Gpam), glycerol-3-phosphate acyltransferase
3. LysoPA(14:0/0:0) + Stearidonoyl-CoA => Coenzyme A + PA(14:0/18:4(6Z,9Z,12Z,15Z)); catalysed by 1-Acyl-sn-glycerol-3-phosphate acyltransferase epsilon

## Proteins
Glycerol-3-phosphate dehydrogenase [NAD(+)], cytoplasmic (Gpd1, P13707); Glycerol-3-phosphate dehydrogenase [NAD(+)], cytoplasmic (Gpd1, Q5DTS5); 1-Acyl-sn-glycerol-3-phosphate acyltransferase epsilon (Agpat5, Q9D1E8); 1-acyl-sn-glycerol-3-phosphate acyltransferase epsilon (Agpat5, Q8CGN6); Phosphatidate cytidylyltransferase 2 (Cds2, Q99L43); Phosphatidate cytidylyltransferase 2 (Cds2, Q6NSU1); CDP-diacylglycerol--glycerol-3-phosphate 3-phosphatidyltransferase, mitochondrial (Pgs1, Q8BHF7); CDP-diacylglycerol--glycerol-3-phosphate 3-phosphatidyltransferase, mitochondrial (Pgs1, Q8R4R7); Phosphatidylglycerophosphatase and protein-tyrosine phosphatase 1 (Ptpmt1, Q66GT5); Phosphatidylglycerophosphatase and protein-tyrosine phosphatase 1 (Ptpmt1, Q9D622); Glycerol-3-phosphate acyltransferase; Cardiolipin synthase

## Genes in the diagram
Gpam, Crls1

## Metabolites
CDP-DG(18:2(9Z,12Z)/20:5(5Z,8Z,11Z,14Z,17Z)); Coenzyme A; Cytidine monophosphate; Cytidine triphosphate; Dihydroxyacetone phosphate; Glycerol 3-phosphate; Hydrogen Ion; LysoPA(14:0/0:0); NAD; NADH; PA(14:0/18:4(6Z,9Z,12Z,15Z)); PG(16:0/16:0); Phosphate; Pyrophosphate; Stearidonoyl-CoA; Tetradecanoyl-CoA ; Water